Path2Models BMID000000141325: Primary bile acid biosynthesis
Organism: Neosartorya fumigata (strain ATCC MYA-4609 / Af293 / CBS 101355 / FGSC A1100)
4 reactions and 2 genes.
The model assigns no subsystems; reactions are grouped by the KEGG pathway of their KEGG reaction, so a group may be only a fragment of its pathway. Arrows are two-way because the pipeline did not curate directions.

- (25R)-3alpha,7alpha-dihydroxy-5beta-cholestan-26-oyl-CoA(4-) <-> (25S)-3α,7α-dihydroxy-5β-cholestanoyl-CoA in the intracellular. 3alpha,7alpha-dihydroxy-5beta-cholestanoyl-CoA 25-epimerase (EC 5.1.99.4), encoded by AFUA_5G03740.
- (25R)-3alpha,7alpha,12alpha-trihydroxy-5beta-cholestan-26-oyl-CoA(4-) <-> (25S)-3α,7α,12α-trihydroxy-5β-cholestanoyl-CoA in the intracellular. 3alpha,7alpha,12alpha-trihydroxy-5beta-cholestan-26-oyl-CoA 25-epimerase (EC 5.1.99.4), encoded by AFUA_5G03740.
- CoA + 3alpha,7alpha,12alpha-trihydroxy-24-oxo-5beta-cholestan-26-oyl-CoA(4-) <-> choloyl-CoA + propionyl-CoA(4-) in the intracellular. 3alpha,7alpha,12alpha-trihydroxy-5beta-cholanoyl-CoA:propanoyl-CoA C-acyltransferase (EC 2.3.1.154, 2.3.1.16, 2.3.1.176), encoded by AFUA_4G06380.
- CoA + 3α,7α-dihydroxy-24-oxo-5β-cholestanoyl CoA <-> chenodeoxycholoyl-CoA + propionyl-CoA(4-) in the intracellular. Propanoyl-CoA:acetyl-CoA C-acyltransferase (EC 2.3.1.154, 2.3.1.176), encoded by AFUA_4G06380.

Genes: AFUA_5G03740, AFUA_4G06380